Propanoate metabolism in Dyella jiangningensis
Subsystem of KBase model GCF_000632805.1, a genome-scale metabolic model of Dyella jiangningensis. It holds 8 reactions and 8 genes.
The model file names no subsystems; reactions are grouped by the subsystem or pathway that their identifiers have in BiGG, VMH, KEGG or MetaCyc, so a group may be only a fragment of its pathway.

1. (2S,3R)-3-hydroxybutane-1,2,3-tricarboxylate pyruvate-lyase (succinate-forming), EC 4.1.3.30
   Methylisocitrate <-> Pyruvate + Succinate  (cytosol)
   Genes: CH75_RS12095
   KEGG R00409

2. glycerone-phosphate phosphate-lyase (methylglyoxal-forming), EC 4.2.3.3
   Glycerone-phosphate -> Phosphate + 2-Oxopropanal  (cytosol)
   Genes: CH75_RS21445
   KEGG R01016

3. ATP:propanoate adenylyltransferase, EC 6.2.1.1, 6.2.1.17
   PPi + Propionyladenylate -> ATP + Propionate  (cytosol)
   Genes: CH75_RS19840
   KEGG R01354

4. Propanoate:CoA ligase (ADP-forming), EC 6.2.1.13
   ATP + CoA + Propionate <-> ADP + Phosphate + Propionyl-CoA  (cytosol)
   Genes: CH75_RS12105 and CH75_RS19840
   KEGG R00920

5. propanoyl-CoA:oxaloacetate C-propanoyltransferase (thioester-hydrolysing, 1-carboxyethyl-forming), EC 2.3.3.5, 4.1.3.31
   H2O + Oxaloacetate + Propionyl-CoA -> CoA + H+ + 2-Methylcitrate  (cytosol)
   Genes: CH75_RS12090
   KEGG R00931

6. 2-Hydroxybutane-1,2,3-tricarboxylate hydro-lyase, EC 4.2.1.79
   2-Methylcitrate <-> H2O + cis-2-Methylaconitate  (cytosol)
   Genes: CH75_RS12050 or CH75_RS02980
   KEGG R04424

7. ATP:propanoate phosphotransferase, EC 2.7.2.1, 2.7.2.15
   ATP + Propionate <-> ADP + Propionyl phosphate  (cytosol)
   Genes: CH75_RS07380
   KEGG R01353

8. Propionyladenylate:CoA propionyltransferase, EC 6.2.1.1, 6.2.1.17
   CoA + Propionyladenylate -> AMP + H+ + Propionyl-CoA  (cytosol)
   Genes: CH75_RS19840
   KEGG R00926

Genes: CH75_RS12090, CH75_RS12095, CH75_RS21445, CH75_RS19840, CH75_RS12105, CH75_RS12050, CH75_RS02980, CH75_RS07380